One subsystem of L_lactis_NZ9000 (DriesClose/Validation-PaRMMoSaHN), a genome-scale metabolic model of an organism or community that the file does not name: 7 reactions and 3 genes.

1. L-Cysteine hydrogen-sulfide-lyase (deaminating; pyruvate-forming), EC 4.4.1.1, 4.2.1.15
   H2O + L-Cysteine → H+ + Pyruvate + NH3 + H2S  (cytosol)
   Genes: KDHFCO_00490 or KDHFCO_09215 or KDHFCO_11355
   KEGG R00782; MetaNetX MNXR96994

2. L-Cystine L-Cysteine-lyase (deaminating), EC 4.4.1.1, 4.2.1.15
   H2O + L-Cystine ⇌ Pyruvate + NH3 + Thiocysteine  (cytosol)
   Genes: KDHFCO_00490 or KDHFCO_09215 or KDHFCO_11355
   KEGG R02408; MetaNetX MNXR96943

3. Cystathionine L-homocysteine-lyase (deaminating), EC 4.4.1.13, 4.4.1.6, 4.4.1.8
   H2O + Cystathionine → Pyruvate + NH3 + Homocysteine  (cytosol)
   Genes: KDHFCO_00490 or KDHFCO_09215

4. Selenocystathionine L-homocysteine-lyase (deaminating), EC 4.4.1.13, 4.4.1.6, 4.4.1.8
   H2O + Selenocystathionine → Pyruvate + NH3 + Selenohomocysteine  (cytosol)
   Genes: KDHFCO_00490 or KDHFCO_09215
   KEGG R04941; MetaNetX MNXR104316

5. S-Alkyl-L-cysteine alkylthiol-lyase (deaminating), EC 4.4.1.13, 4.4.1.6, 4.4.1.8
   H2O + H+ + S-Alkyl-L-cysteine → Pyruvate + NH3 + Alkyl thiol  (cytosol)
   Genes: KDHFCO_00490 or KDHFCO_09215
   KEGG R02953; MetaNetX MNXR107849

6. RS-CH2-CH(NH3+)COO- thiol-lyase (deaminating), EC 4.4.1.13, 4.4.1.6, 4.4.1.8
   H2O + H+ + S-Aryl-L-cysteine → Pyruvate + NH3 + RSH  (cytosol)
   Genes: KDHFCO_00490 or KDHFCO_09215
   KEGG R03528; MetaNetX MNXR108231

7. L-cystathionine L-homocysteine-lyase (deaminating; pyruvate-forming), EC 4.4.1.13, 4.4.1.6, 4.4.1.8
   H2O + (2R)-2-azaniumyl-4-{[(2R)-2-azaniumyl-2-carboxylatoethyl]sulfanyl}butanoate → Pyruvate + NH3 + Homocysteine  (cytosol)
   Genes: KDHFCO_00490 or KDHFCO_09215

Subsystem: glucosinolate biosynthesis from homomethionine